SRR22360819_bin.4 (ParkinsonLab/Chicken_microbiome): GDP-L-fucose biosynthesis I (from GDP-D-mannose)
Organism: an organism or community that the file does not name
4 reactions and 2 genes.

1. GDP-mannose 4,6-hydro-lyase (GDP-4-dehydro-6-deoxy-D-mannose-forming) (rxn00642_c0), EC 4.2.1.47
   GDP-mannose → H2O + GDP-4-dehydro-D-rhamnose  (cytosol)
   Genes: k141_173562_16240_17259

2. GDP-L-fucose:NADP+ 4-oxidoreductase (3,5-epimerizing) (rxn03962_c0), EC 1.1.1.271
   NADP + GDP-L-fucose ⇌ H+ + NADPH + GDP-4-dehydro-D-rhamnose  (cytosol)
   Genes: k141_173562_17277_18191

3. rxn04865 (rxn04865_c0), EC 1.1.1.271
   GDP-4-dehydro-D-rhamnose ⇌ GDP-4-keto-6-L-deoxygalactose  (cytosol)
   Genes: k141_173562_17277_18191

4. rxn04866 (rxn04866_c0), EC 1.1.1.271
   H+ + NADPH + GDP-4-keto-6-L-deoxygalactose ⇌ NADP + GDP-L-fucose  (cytosol)
   Genes: k141_173562_17277_18191